Pentose and glucuronate interconversions in Aeromonas jandaei Riv2
Subsystem of AGORA 1.03 Aeromonas jandaei Riv2, a genome-scale metabolic model of Aeromonas jandaei Riv2. It holds 7 reactions and 9 genes.

1. arabinose-5-phosphate isomerase, EC 5.3.1.13
   D-ribulose 5-phosphate(2-) <=> D-Arabinose 5-phosphate  (cytosol)
   Genes: g.239699.CDS.3258

2. L-arabinose isomerase, EC 5.3.1.4, 5.3.1.5
   L-arabinose <=> L-Ribulose  (cytosol)
   Genes: g.239699.CDS.1366 or g.239699.CDS.133

3. D ribose aldose ketose isomerase
   D-ribose <=> D-ribulose  (cytosol)
   Genes: g.239699.CDS.780

4. L-ribulose-5-phosphate 3-epimerase
   L-Ribulose 5-phosphate <=> L-Xylulose 5-phosphate  (cytosol)
   Genes: g.239699.CDS.2067

5. L-ribulose-phosphate 4-epimerase, EC 5.1.3.4
   L-Ribulose 5-phosphate <=> D-xylulose 5-phosphate(2-)  (cytosol)
   Genes: g.239699.CDS.517

6. UDPglucoseNAD+ oxidoreductase
   H2O + 2 NAD+ + UDPglucose <=> 3 H+ + 2 NADH + UDP-D-glucuronate  (cytosol)
   Genes: g.239699.CDS.270 or g.239699.CDS.2665

7. xylose isomerase, EC 5.3.1.5
   aldehydo-D-xylose <=> D-xylulose  (cytosol)
   Genes: g.239699.CDS.3514

Genes: g.239699.CDS.3258, g.239699.CDS.1366, g.239699.CDS.133, g.239699.CDS.780, g.239699.CDS.2067, g.239699.CDS.517, g.239699.CDS.270, g.239699.CDS.2665, g.239699.CDS.3514